Cardiolipin Biosynthesis CL(14:1(11Z)/16:1(11Z)/16:1(11Z)/24:0) (SMP0009216, PW010074)

Organism: Saccharomyces cerevisiae
Category: Metabolic

Steps:
1. Hydrogen Ion + Glycerone phosphate + NADPH => NADP + Glycerol 3-phosphate
2. (2E)-Hexadecenoyl-CoA + Glycerol 3-phosphate => Coenzyme A + 1-palmitoylglycerol 3-phosphate; catalyst: Glycerol-3-phosphate O-acyltransferase (GPT2, SCT1)
3. Palmityl-CoA + 1-palmitoylglycerol 3-phosphate => Coenzyme A + PA(14:1(11Z)/16:1(11Z)); catalyst: oleoyl-CoA: lysophosphatidate acyltransferase (LOA1, ALE1, TGL4, SLC1, TGL5)
4. Transport: PA(14:1(11Z)/16:1(11Z)) [Endoplasmic Reticulum] => PA(14:1(11Z)/16:1(11Z)) [Mitochondrial Outer Membrane]; transporter: ERMES COMPLEX (MMM1, MDM12, MDM10, MDM34)
5. Transport: PA(14:1(11Z)/16:1(11Z)) [Mitochondrial Outer Membrane] => PA(14:1(11Z)/16:1(11Z)) [Inner Membrane]; transporter: Ups1/Mdm35p heterodimer (UPS1, MDM35)
6. Cytidine triphosphate + Hydrogen Ion + PA(14:1(11Z)/16:1(11Z)) => CDP-DG(14:1(11Z)/16:1(11Z)) + Pyrophosphate; catalyst: Phosphatidate cytidylyltransferase (CDS1, TAM41); EC 2.7.7.41
7. CDP-DG(14:1(11Z)/16:1(11Z)) + Glycerol 3-phosphate => Cytidine monophosphate + Hydrogen Ion + PGP(14:1(11Z)/16:1(11Z)); catalyst: CDP-diacylglycerol--glycerol-3-phosphate 3-phosphatidyltransferase (PGS1); EC 2.7.8.5
8. Water + PGP(14:1(11Z)/16:1(11Z)) => PG(14:1(11Z)/16:1(11Z)) + Phosphate; catalyst: Phosphatidylglycerophosphatase GEP4, mitochondrial (GEP4); EC 3.1.3.27
9. PG(14:1(11Z)/16:1(11Z)) + CDP-DG(16:1(11Z)/24:0) => Cytidine monophosphate + Hydrogen Ion + CL(14:1(11Z)/16:1(11Z)/16:1(11Z)/24:0); catalyst: Cardiolipin synthase (CMP-forming) (CRD1); EC 2.7.8.41
10. CL(14:1(11Z)/16:1(11Z)/16:1(11Z)/24:0) => CL(14:1(11Z)/16:1(11Z)/16:1(11Z)/24:0) (the change is not specified)
11. CL(14:1(11Z)/16:1(11Z)/16:1(11Z)/24:0) => 1-MLCL(0:0/16:0/16:0/16:0); catalyst: lipase Cldp1 (CENPK1137D_3078)
12. 1-MLCL(0:0/16:0/16:0/16:0) => 2-MLCL(16:0/16:0/16:0/0:0)
13. 2-MLCL(16:0/16:0/16:0/0:0) => 2-MLCL(16:0/16:0/16:0/0:0) (the change is not specified)
14. 2-MLCL(16:0/16:0/16:0/0:0) => CL(14:1(11Z)/16:1(11Z)/16:1(11Z)/24:0); catalyst: transacylase Taz1p (CENPK1137D_1833)

Proteins:
Glycerol-3-phosphate O-acyltransferase 2 (GPT2, P36148); Glycerol-3-phosphate O-acyltransferase 1 (SCT1, P32784); acyl-CoA:lyso-phospholipid acyltransferase (ALE1, Q08548); Probable 1-acyl-sn-glycerol-3-phosphate acyltransferase (SLC1, P33333); Lipase 4 (TGL4, P36165); Lysophosphatidic acid:oleoyl-CoA acyltransferase 1 (LOA1, Q06508); Lipase 5 (TGL5, Q12043); CDP-diacylglycerol--glycerol-3-phosphate 3-phosphatidyltransferase (PGS1, P25578); Phosphatidate cytidylyltransferase, mitochondrial (TAM41, P53230); Phosphatidylglycerophosphatase GEP4, mitochondrial (GEP4, P38812); Protein UPS1, mitochondrial (UPS1, Q05776); Mitochondrial distribution and morphology protein 34 (MDM34, P53083); Phosphatidate cytidylyltransferase (CDS1, P38221); Mitochondrial distribution and morphology protein 35 (MDM35, O60200); Maintenance of mitochondrial morphology protein 1 (MMM1, P41800); Mitochondrial distribution and morphology protein 10 (MDM10, P18409); Mitochondrial distribution and morphology protein 12 (MDM12, Q92328); Cardiolipin synthase (CMP-forming) (CRD1, Q07560); lipase Cldp1 (CENPK1137D_3078, N1P9W4); transacylase Taz1p (CENPK1137D_1833, N1NWI7)

Metabolites:
(2E)-Hexadecenoyl-CoA; 1-MLCL(0:0/16:0/16:0/16:0); 1-palmitoylglycerol 3-phosphate; 2-MLCL(16:0/16:0/16:0/0:0); CDP-DG(14:1(11Z)/16:1(11Z)); CDP-DG(16:1(11Z)/24:0); CL(14:1(11Z)/16:1(11Z)/16:1(11Z)/24:0); Coenzyme A; Cytidine monophosphate; Cytidine triphosphate; Glycerol 3-phosphate; Glycerone phosphate; Hydrogen Ion; NADP; NADPH; PA(14:1(11Z)/16:1(11Z)); PG(14:1(11Z)/16:1(11Z)); PGP(14:1(11Z)/16:1(11Z)); Palmityl-CoA; Phosphate; Pyrophosphate; Water

Description:
The biosynthesis of cardiolipin (CL) begins in the endoplasmic reticulum. Glycerone phosphate interacts with an NADPH resulting in the release of NADP and glycerol 3-phosphate. Glycerol 3-phosphate reacts with glycerol-3-phosphate O-acyltransferase resulting in the release of 1-acyl-sn-glycerol 3-phosphate (lysophosphatidic acid or LysoPA). The resulting compound reacts with an acyl-CoA via lysophosphatidate acyltransferase, resulting in the release of a phosphatidic acid (PA or 1,2-diacyl-sn-glycerol 3-phosphate). Phosphatidic acid is transported to the mitochondrial outer membrane. Once in, it gets transported into the mitochondrial inner membrane. The phosphatidic acid reacts with cytidine triphosphate through a phosphatidate cytidyltransferase resulting in the release of a CDP-diacylglycerol (CDP-DG). The resulting compound reacts with a glycerol 3-phosphate through a CDP-diacylglycerol-glycerol-3-phosphate 3-phosphatidyltransferase resulting in the release of cytidine monophosphate and phosphatidylglycerophosphate (PGP). PGP reacts with phosphatidylglycerophosphatase GEP4 resulting in the release of phosphatidylglycerol (PG). PG reacts with a CDP-DG through a cardiolipin synthase resulting in the release of CL and cytidine monophosphate. Cardiolipin remodelling begins with the removal of an acyl chain to form 1-monolysocardiolipin (1-MLCL) via the lipase Cld1p. This is followed by the enzyme Taz1p transferring an acyl chain from a phospholipid (e.g. phosphatidylcholine) to reform cardiolipin.